Folate biosynthesis - Devosia sp. D6-9
KEGG pathway devd00790
Organism: Devosia sp. D6-9 (Prokaryotes > Bacteria > Alphaproteobacteria > Devosia)
Projected from a reference pathway through KEGG orthologs, so not all of it need apply to this organism.
Only part of this genome's gene assignments is listed here.
Class: Metabolism > Metabolism of cofactors and vitamins

## Tetrahydrofolate biosynthesis, GTP => THF (module M00126, partly present)
1) GTP => Formamidopyrimidine nucleoside triphosphate. GTP + H2O <=> Formamidopyrimidine nucleoside triphosphate (R00428, EC 3.5.4.16). Catalysed by GTP cyclohydrolase IA: folE (GHV40_08790).
2) Formamidopyrimidine nucleoside triphosphate => 2,5-Diaminopyrimidine nucleoside triphosphate. Formamidopyrimidine nucleoside triphosphate + H2O <=> 2,5-Diaminopyrimidine nucleoside triphosphate + Formate (R05046, EC 3.5.4.16). Catalysed by GTP cyclohydrolase IA: folE.
3) 2,5-Diaminopyrimidine nucleoside triphosphate <=> 2,5-Diamino-6-(5'-triphosphoryl-3',4'-trihydroxy-2'-oxopentyl)-amino-4-oxopyrimidine (R05048, EC 3.5.4.16). Catalysed by GTP cyclohydrolase IA: folE.
4) 2,5-Diamino-6-(5'-triphosphoryl-3',4'-trihydroxy-2'-oxopentyl)-amino-4-oxopyrimidine => 7,8-Dihydroneopterin 3'-triphosphate. 7,8-Dihydroneopterin 3'-triphosphate + H2O <=> 2,5-Diamino-6-(5'-triphosphoryl-3',4'-trihydroxy-2'-oxopentyl)-amino-4-oxopyrimidine (R04639, EC 3.5.4.16). Catalysed by GTP cyclohydrolase IA: folE.
5) 7,8-Dihydroneopterin 3'-triphosphate => Dihydroneopterin phosphate. Reaction R04638.
6) Dihydroneopterin phosphate => 7,8-Dihydroneopterin. Reaction R04621.
- Alternative to steps 5-6: 7,8-Dihydroneopterin 3'-triphosphate => 7,8-Dihydroneopterin. 7,8-Dihydroneopterin 3'-triphosphate + 3 H2O <=> 7,8-Dihydroneopterin + 3 Orthophosphate (R04620, EC 3.1.3.1). Catalysed by alkaline phosphatase: phoA (GHV40_07355).
7) 7,8-Dihydroneopterin => 6-(Hydroxymethyl)-7,8-dihydropterin. 7,8-Dihydroneopterin <=> Glycolaldehyde + 6-(Hydroxymethyl)-7,8-dihydropterin (R03504, EC 4.1.2.25). Catalysed by 7,8-dihydroneopterin aldolase/epimerase/oxygenase: folB (GHV40_09290).
8) 6-(Hydroxymethyl)-7,8-dihydropterin => 6-Hydroxymethyl-7,8-dihydropterin diphosphate. ATP + 6-(Hydroxymethyl)-7,8-dihydropterin <=> AMP + 6-Hydroxymethyl-7,8-dihydropterin diphosphate (R03503, EC 2.7.6.3). Catalysed by 2-amino-4-hydroxy-6-hydroxymethyldihydropteridine diphosphokinase: folK (GHV40_09285).
9) From the product of step 7: 6-(Hydroxymethyl)-7,8-dihydropterin => Dihydropteroate. 6-(Hydroxymethyl)-7,8-dihydropterin + 4-Aminobenzoate <=> Dihydropteroate + H2O (R03066, EC 2.5.1.15). Catalysed by dihydropteroate synthase: folP (GHV40_09295).
10) From the product of step 8: 6-Hydroxymethyl-7,8-dihydropterin diphosphate => Dihydropteroate. 6-Hydroxymethyl-7,8-dihydropterin diphosphate + 4-Aminobenzoate <=> Diphosphate + Dihydropteroate (R03067, EC 2.5.1.15). Catalysed by dihydropteroate synthase: folP.
11) Dihydropteroate => Dihydrofolate. Reaction R02237.
12) Dihydrofolate <=> Tetrahydrofolate. Reaction R00936 or R00939.

## Further reactions
- GTP => (8S)-3',8-Cyclo-7,8-dihydroguanosine 5'-triphosphate. GTP + S-Adenosyl-L-methionine + Reduced acceptor <=> (8S)-3',8-Cyclo-7,8-dihydroguanosine 5'-triphosphate + 5'-Deoxyadenosine + L-Methionine + Acceptor (R09394, EC 4.1.99.22). Catalysed by GTP 3',8-cyclase: moaA (GHV40_15575).
- (8S)-3',8-Cyclo-7,8-dihydroguanosine 5'-triphosphate => Precursor Z. (8S)-3',8-Cyclo-7,8-dihydroguanosine 5'-triphosphate + H2O <=> Precursor Z + Diphosphate (R11372, EC 4.6.1.17). Catalysed by cyclic pyranopterin monophosphate synthase: moaC (GHV40_12470).
- Molybdopterin => Adenylated molybdopterin. ATP + Molybdopterin <=> Diphosphate + Adenylated molybdopterin (R09726, EC 2.7.7.75). Catalysed by molybdopterin adenylyltransferase: moaB (GHV40_18395).
- 7,8-Dihydroneopterin => 7,8-Dihydroxanthopterin. 7,8-Dihydroneopterin + Oxygen <=> 7,8-Dihydroxanthopterin + Formate + Glycolaldehyde (R11037, EC 1.13.11.81). Catalysed by 7,8-dihydroneopterin aldolase/epimerase/oxygenase: folB.
- 7,8-Dihydroneopterin <=> 7,8-Dihydromonapterin (R11073, EC 5.1.99.8). Catalysed by 7,8-dihydroneopterin aldolase/epimerase/oxygenase: folB.
- 4a-Hydroxytetrahydrobiopterin => Dihydrobiopterin. 4a-Hydroxytetrahydrobiopterin <=> Dihydrobiopterin + H2O (R04734, EC 4.2.1.96). Catalysed by 4a-hydroxytetrahydrobiopterin dehydratase: GHV40_01475.
